One subsystem of GCF_001422865 (apachecolab/GEM-Generation-Pipeline), a genome-scale metabolic model of an organism or community that the file does not name: 47 reactions and 1 gene.
The model file names no subsystems; reactions are grouped by the subsystem or pathway that their identifiers have in BiGG, VMH, KEGG or MetaCyc, so a group may be only a fragment of its pathway.

1. 2 5 diketo D gluconate transport via diffusion  extracellular to periplasm
   2,5-diketo-D-gluconate [extracellular space] <-> 2,5-diketo-D-gluconate [periplasm]

2. 4 Oxopentanoate transport via diffusion
   4 Oxopentanoate [extracellular space] <-> 4 Oxopentanoate [periplasm]

3. L Alaninylhistidine transport via diffusion  extracellular to periplasm
   L alaninylhistidine [extracellular space] <-> L alaninylhistidine [periplasm]

4. L Alaninylleucine transport via diffusion  extracellular to periplasm
   L alaninylleucine [extracellular space] <-> L alaninylleucine [periplasm]

5. L Alaninylthreonine transport via diffusion  extracellular to periplasm
   L alaninylthreonine [extracellular space] <-> L alaninylthreonine [periplasm]

6. L Alaninyltryptophan transport via diffusion  extracellular to periplasm
   L alaninyltryptophan [extracellular space] <-> L alaninyltryptophan [periplasm]

7. Ampicilin transport  extracellular
   Ampicillin [extracellular space] <-> Ampicillin [periplasm]

8. Arsenate transporter (extracellular to periplasm)
   Arsenate [extracellular space] <-> Arsenate [periplasm]
   MetaNetX MNXR96076

9. Benzyl alcohol transport via diffusion (extraorganism to periplasm)
   Benzyl alcohol [periplasm] <-> Benzyl alcohol [extracellular space]
   MetaNetX MNXR96361

10. Benzoate transport via diffusion (extracellular to periplasm)
   Benzoate [extracellular space] <-> Benzoate [periplasm]
   Rhea 32811, 32812; MetaNetX MNXR96370

11. Chloramphenicol transport via TolC system
   Chloramphenicol [periplasm] + H+ [periplasm] -> Chloramphenicol [extracellular space] + H+ [cytosol]
   Genes: WP_055966233.1
   MetaNetX MNXR96809

12. Co transport via diffusion (extracellular to periplasm)
   Carbon monoxide [extracellular space] <-> Carbon monoxide [periplasm]
   Genes: none (spontaneous)
   MetaNetX MNXR96863

13. Creatinine transport via diffusion  extracellular to periplasm
   Creatinine [extracellular space] <-> Creatinine [periplasm]

14. Dimethyl sulfone transport via diffusion  extracellular to periplasm
   Dimethyl sulfone [extracellular space] <-> Dimethyl sulfone [periplasm]

15. Ferric-dicitrate transport via ton system (extracellular)
   Fe(III)dicitrate [extracellular space] + H+ [periplasm] -> Fe(III)dicitrate [periplasm] + H+ [cytosol]
   MetaNetX MNXR99509

16. Fe-enterobactin transport via ton system (extracellular)
   Fe-enterobactin [extracellular space] + H+ [periplasm] -> Fe-enterobactin [periplasm] + H+ [cytosol]
   MetaNetX MNXR99549

17. L Glycinylglutamine transport via diffusion  extracellular to periplasm
   L glycinylglutamine [extracellular space] <-> L glycinylglutamine [periplasm]

18. L Histidinylglycine transport via diffusion  extracellular to periplasm
   L glycinylglutamate [extracellular space] <-> L glycinylglutamate [periplasm]

19. L Glycinylglycine transport via diffusion  extracellular to periplasm
   Glycylglycine [extracellular space] <-> Glycylglycine [periplasm]

20. L Glycinylmethionine transport via diffusion  extracellular to periplasm
   L Glycinylmethionine [extracellular space] <-> L Glycinylmethionine [periplasm]

21. L GlyPhe transport via diffusion  extracellular to periplasm
   Glycylphenylalanine [extracellular space] <-> Glycylphenylalanine [periplasm]

22. L Glycinylserine transport via diffusion  extracellular to periplasm
   L glycinylserine [extracellular space] <-> L glycinylserine [periplasm]

23. L Histidinylglycine transport via diffusion  extracellular to periplasm
   L histidinylglycine [extracellular space] <-> L histidinylglycine [periplasm]

24. L Histidinylhistidine transport via diffusion  extracellular to periplasm
   L histidinylhistidine [extracellular space] <-> L histidinylhistidine [periplasm]

25. Indole 3 acetate transport  exterior
   Indole 3 acetate [periplasm] <-> Indole 3 acetate [extracellular space]

26. Leucylleucine transport via diffusion  extracellular to periplasm
   Leucylleucine [extracellular space] <-> Leucylleucine [periplasm]

27. Maltohexaose transport via diffusion (extracellular to periplasm) irreversible
   Maltohexaose [extracellular space] -> Maltohexaose [periplasm]
   MetaNetX MNXR101354

28. MaltoseMaltotriose transport via diffusion (extracellular to periplasm) irreversible
   Maltose [extracellular space] -> Maltose [periplasm]
   Rhea 33171, 33172; MetaNetX MNXR101364

29. Cytosine transport in via diffusion
   5-Methylcytosine [extracellular space] <-> 5-Methylcytosine [periplasm]

30. M xylene  outer membrane porin transport
   M-Xylene [extracellular space] <-> M-Xylene [periplasm]
   MetaNetX MNXR101794

31. Pentasulfonate transport via diffusion  extracellular to periplasm
   Pentanesulfonate [extracellular space] <-> Pentanesulfonate [periplasm]
   MetaNetX MNXR102485

32. Heme ton dependend transport system  extracellular to periplasm
   H+ [periplasm] + Protoheme [extracellular space] -> H+ [cytosol] + Protoheme [periplasm]

33. P xylene  outer membrane porin transport
   P-methyltoluene [extracellular space] <-> P-methyltoluene [periplasm]
   MetaNetX MNXR103388

34. R 3 Hydroxy acid transport diffusion C100  extracellular to periplasm
   3 hydroxydecanoic acid [periplasm] <-> 3 hydroxydecanoic acid [extracellular space]

35. R 3 Hydroxy acid transport diffusion C101  extracellular to periplasm
   3 Hydroxy 4Z decenic acid [periplasm] <-> 3 Hydroxy 4Z decenic acid [extracellular space]

36. R 3 Hydroxy acid transport diffusion C121  extracellularperiplasm
   3 Hydroxydodecanoic 5 en acid [periplasm] <-> 3 Hydroxydodecanoic 5 en acid [extracellular space]

37. R 3 Hydroxy acid transport diffusion C141d5 extracellularperiplasm
   3 hydroxy 5Z tetradecenic acid [periplasm] <-> 3 hydroxy 5Z tetradecenic acid [extracellular space]

38. R 3 Hydroxy acid transport diffusion C141  extracellularperiplasm
   3 hydroxy cis myristol 7 en [periplasm] <-> 3 hydroxy cis myristol 7 en [extracellular space]

39. R 3 Hydroxy acid transport diffusion C50  extracellular to periplasm
   3 Hydroxypentanoic acid [periplasm] <-> 3 Hydroxypentanoic acid [extracellular space]

40. R 3 Hydroxy acid transport diffusion C60  extracellular to periplasm
   3 hydroxyhexanoic acid [periplasm] <-> 3 hydroxyhexanoic acid [extracellular space]

41. R 3 Hydroxy acid transport diffusion C80  extracellular to periplasm
   3 hydroxyoctanoic acid [periplasm] <-> 3 hydroxyoctanoic acid [extracellular space]

42. Salmochelin S4 Fe III transport via ton system extracellular
   H+ [periplasm] + Salmochelin-S4-Fe-III [extracellular space] -> H+ [cytosol] + Salmochelin-S4-Fe-III [periplasm]
   MetaNetX MNXR104258

43. Trinitrotoluene transport via diffusion  extracellular to periplasm  irreversible
   2 4 6 Trinitrotoluene [extracellular space] -> 2 4 6 Trinitrotoluene [periplasm]

44. Toluene  outer membrane porin transport
   Toluene [extracellular space] <-> Toluene [periplasm]
   MetaNetX MNXR104917

45. Tetracycline transport via TolC system
   H+ [periplasm] + Tetracycline [periplasm] -> H+ [cytosol] + Tetracycline [extracellular space]
   Genes: WP_055966233.1
   MetaNetX MNXR104977

46. Uridine transport via diffusion (extracellular to periplasm)
   Uridine [extracellular space] <-> Uridine [periplasm]
   MetaNetX MNXR105165

47. Vanillin transport via diffusion  extracellular to periplasm
   Vanillin [extracellular space] <-> Vanillin [periplasm]
   MetaNetX MNXR105193

Subsystem: Transport, Outer Membrane